Transport in Methanosarcina barkeri str. Fusaro
Subsystem of bigg_iAF692-sbml3 (dengxiao01/model_contorl), a genome-scale metabolic model of Methanosarcina barkeri str. Fusaro. It holds 50 reactions and 63 genes.
The model file names no subsystems; reactions are grouped by the subsystem or pathway that their identifiers have in BiGG, VMH, KEGG or MetaCyc, so a group may be only a fragment of its pathway.

1. mnxr100314c3c2
   glycine betaine [extracellular region] + ATP [cytoplasm] + H2O [cytoplasm] → H(+) [cytoplasm] + glycine betaine [cytoplasm] + ADP [cytoplasm] + phosphate [cytoplasm]
   Genes: Mbar_A2378 and Mbar_A2377 and Mbar_A2376

2. mnxr100494c2c3
   hydrogen sulfide [extracellular region] ⇌ hydrogen sulfide [cytoplasm]

3. mnxr101505c3c2, EC 3.6.3.2, 7.2.2.14
   ATP [cytoplasm] + Mg(2+) [extracellular region] + H2O [cytoplasm] → H(+) [cytoplasm] + ADP [cytoplasm] + Mg(2+) [cytoplasm] + phosphate [cytoplasm]
   Genes: Mbar_A2103

4. mnxr101680c3c2, EC 3.6.3.35, 7.2.2.5
   Mn(2+) [extracellular region] + ATP [cytoplasm] + H2O [cytoplasm] → H(+) [cytoplasm] + Mn(2+) [cytoplasm] + ADP [cytoplasm] + phosphate [cytoplasm]
   Genes: Mbar_A0996 and Mbar_A0995 and Mbar_A0993

5. mnxr101689c3c2, EC 3.6.3.29, 7.3.2.5
   ATP [cytoplasm] + molybdate [extracellular region] + H2O [cytoplasm] → H(+) [cytoplasm] + ADP [cytoplasm] + molybdate [cytoplasm] + phosphate [cytoplasm]
   Genes: (Mbar_A2560 and Mbar_A2559 and Mbar_A1559 and Mbar_A1556) or (Mbar_A2560 and Mbar_A2559 and Mbar_A1559 and Mbar_A1305) or (Mbar_A2560 and Mbar_A1559 and Mbar_A1557 and Mbar_A1556) or (Mbar_A2560 and Mbar_A1559 and Mbar_A1557 and Mbar_A1305) or (Mbar_A2560 and Mbar_A1559 and Mbar_A1556 and Mbar_A1306) or (Mbar_A2560 and Mbar_A1559 and Mbar_A1306 and Mbar_A1305) or (Mbar_A2559 and Mbar_A1559 and Mbar_A1558 and Mbar_A1556) or (Mbar_A2559 and Mbar_A1559 and Mbar_A1558 and Mbar_A1305) or (Mbar_A2559 and Mbar_A1559 and Mbar_A1556 and Mbar_A1307) or (Mbar_A2559 and Mbar_A1559 and Mbar_A1307 and Mbar_A1305) or (Mbar_A1559 and Mbar_A1558 and Mbar_A1557 and Mbar_A1556) or (Mbar_A1559 and Mbar_A1558 and Mbar_A1557 and Mbar_A1305) or (Mbar_A1559 and Mbar_A1558 and Mbar_A1556 and Mbar_A1306) or (Mbar_A1559 and Mbar_A1558 and Mbar_A1306 and Mbar_A1305) or (Mbar_A1559 and Mbar_A1557 and Mbar_A1556 and Mbar_A1307) or (Mbar_A1559 and Mbar_A1557 and Mbar_A1307 and Mbar_A1305) or (Mbar_A1559 and Mbar_A1556 and Mbar_A1307 and Mbar_A1306) or (Mbar_A1559 and Mbar_A1307 and Mbar_A1306 and Mbar_A1305)

6. mnxr102074c3c2, EC 3.6.3.9
   Na(+) [cytoplasm] + ATP [cytoplasm] + K(+) [extracellular region] + H2O [cytoplasm] → H(+) [cytoplasm] + Na(+) [extracellular region] + ADP [cytoplasm] + K(+) [cytoplasm] + phosphate [cytoplasm]
   Genes: Mbar_A1053

7. mnxr102870c3c2, EC 3.6.3.27, 7.3.2.1
   ATP [cytoplasm] + phosphate [extracellular region] + H2O [cytoplasm] → H(+) [cytoplasm] + ADP [cytoplasm] + 2 phosphate [cytoplasm]
   Genes: pstB;Mbar_A1781 and Mbar_A1780 and Mbar_A1779 and Mbar_A1778

8. mnxr103210c3c2, EC 3.6.3.22
   L-proline [extracellular region] + ATP [cytoplasm] + H2O [cytoplasm] → L-proline [cytoplasm] + H(+) [cytoplasm] + ADP [cytoplasm] + phosphate [cytoplasm]
   Genes: Mbar_A2378 and Mbar_A2377 and Mbar_A2376

9. mnxr104655c3c2, EC 3.6.3.25, 7.3.2.3
   ATP [cytoplasm] + sulfate [extracellular region] + H2O [cytoplasm] → H(+) [cytoplasm] + ADP [cytoplasm] + sulfate [cytoplasm] + phosphate [cytoplasm]
   Genes: (Mbar_A2560 and Mbar_A2559 and Mbar_A1559 and Mbar_A1556) or (Mbar_A2560 and Mbar_A2559 and Mbar_A1559 and Mbar_A1305) or (Mbar_A2560 and Mbar_A1559 and Mbar_A1557 and Mbar_A1556) or (Mbar_A2560 and Mbar_A1559 and Mbar_A1557 and Mbar_A1305) or (Mbar_A2560 and Mbar_A1559 and Mbar_A1556 and Mbar_A1306) or (Mbar_A2560 and Mbar_A1559 and Mbar_A1306 and Mbar_A1305) or (Mbar_A2559 and Mbar_A1559 and Mbar_A1558 and Mbar_A1556) or (Mbar_A2559 and Mbar_A1559 and Mbar_A1558 and Mbar_A1305) or (Mbar_A2559 and Mbar_A1559 and Mbar_A1556 and Mbar_A1307) or (Mbar_A2559 and Mbar_A1559 and Mbar_A1307 and Mbar_A1305) or (Mbar_A1559 and Mbar_A1558 and Mbar_A1557 and Mbar_A1556) or (Mbar_A1559 and Mbar_A1558 and Mbar_A1557 and Mbar_A1305) or (Mbar_A1559 and Mbar_A1558 and Mbar_A1556 and Mbar_A1306) or (Mbar_A1559 and Mbar_A1558 and Mbar_A1306 and Mbar_A1305) or (Mbar_A1559 and Mbar_A1557 and Mbar_A1556 and Mbar_A1307) or (Mbar_A1559 and Mbar_A1557 and Mbar_A1307 and Mbar_A1305) or (Mbar_A1559 and Mbar_A1556 and Mbar_A1307 and Mbar_A1306) or (Mbar_A1559 and Mbar_A1307 and Mbar_A1306 and Mbar_A1305)

10. mnxr104658c2c3
   sulfur [extracellular region] ⇌ sulfur [cytoplasm]

11. mnxr104827c3c2, EC 7.6.2.15
   ATP [cytoplasm] + thiamine [extracellular region] + H2O [cytoplasm] → H(+) [cytoplasm] + ADP [cytoplasm] + thiamine [cytoplasm] + phosphate [cytoplasm]

12. mnxr104964c3c2, EC 3.6.3.25, 7.3.2.3
   thiosulfate [extracellular region] + ATP [cytoplasm] + H2O [cytoplasm] → thiosulfate [cytoplasm] + H(+) [cytoplasm] + ADP [cytoplasm] + phosphate [cytoplasm]
   Genes: (Mbar_A2560 and Mbar_A2559 and Mbar_A1559 and Mbar_A1556) or (Mbar_A2560 and Mbar_A2559 and Mbar_A1559 and Mbar_A1305) or (Mbar_A2560 and Mbar_A1559 and Mbar_A1557 and Mbar_A1556) or (Mbar_A2560 and Mbar_A1559 and Mbar_A1557 and Mbar_A1305) or (Mbar_A2560 and Mbar_A1559 and Mbar_A1556 and Mbar_A1306) or (Mbar_A2560 and Mbar_A1559 and Mbar_A1306 and Mbar_A1305) or (Mbar_A2559 and Mbar_A1559 and Mbar_A1558 and Mbar_A1556) or (Mbar_A2559 and Mbar_A1559 and Mbar_A1558 and Mbar_A1305) or (Mbar_A2559 and Mbar_A1559 and Mbar_A1556 and Mbar_A1307) or (Mbar_A2559 and Mbar_A1559 and Mbar_A1307 and Mbar_A1305) or (Mbar_A1559 and Mbar_A1558 and Mbar_A1557 and Mbar_A1556) or (Mbar_A1559 and Mbar_A1558 and Mbar_A1557 and Mbar_A1305) or (Mbar_A1559 and Mbar_A1558 and Mbar_A1556 and Mbar_A1306) or (Mbar_A1559 and Mbar_A1558 and Mbar_A1306 and Mbar_A1305) or (Mbar_A1559 and Mbar_A1557 and Mbar_A1556 and Mbar_A1307) or (Mbar_A1559 and Mbar_A1557 and Mbar_A1307 and Mbar_A1305) or (Mbar_A1559 and Mbar_A1556 and Mbar_A1307 and Mbar_A1306) or (Mbar_A1559 and Mbar_A1307 and Mbar_A1306 and Mbar_A1305)

13. mnxr105130c2c3
   Unknown degradation product of cbl1 for adocbl-HBI synthesis [extracellular region] ⇌ Unknown degradation product of cbl1 for adocbl-HBI synthesis [cytoplasm]

14. mnxr105131c2c3
   Unknown riboflavin degradation product [extracellular region] ⇌ Unknown riboflavin degradation product [cytoplasm]

15. mnxr105281c3c2, EC 3.6.3.5, 7.2.2.20
   ATP [cytoplasm] + Zn(2+) [extracellular region] + H2O [cytoplasm] → H(+) [cytoplasm] + ADP [cytoplasm] + Zn(2+) [cytoplasm] + phosphate [cytoplasm]
   Genes: Mbar_A0996 and Mbar_A0995 and Mbar_A0993

16. mnxr153183c2c3
   Methane [extracellular region] ⇌ Methane [cytoplasm]

17. mnxr96467c3c2, EC 3.6.3.33, 7.6.2.8
   ATP [cytoplasm] + cob(I)inamide [extracellular region] + H2O [cytoplasm] → H(+) [cytoplasm] + ADP [cytoplasm] + cob(I)inamide [cytoplasm] + phosphate [cytoplasm]

18. mnxr96470c3c2
   ATP [cytoplasm] + Cob(I)alamin-HBI [extracellular region] + H2O [cytoplasm] → H(+) [cytoplasm] + ADP [cytoplasm] + Cob(I)alamin-HBI [cytoplasm] + phosphate [cytoplasm]

19. mnxr96663c2c3
   methanethiol [extracellular region] ⇌ methanethiol [cytoplasm]

20. mnxr96862c3c2
   ATP [cytoplasm] + Co(2+) [extracellular region] + H2O [cytoplasm] → H(+) [cytoplasm] + ADP [cytoplasm] + Co(2+) [cytoplasm] + phosphate [cytoplasm]
   Genes: (Mbar_A2149 and Mbar_A2148 and cbiN;Mbar_A2146) or (Mbar_A1219 and Mbar_A1218 and cbiN;Mbar_A1217)

21. mnxr97534c2c3
   dimethyl sulfide [extracellular region] ⇌ dimethyl sulfide [cytoplasm]

22. mnxr99504c3c2
   ATP [cytoplasm] + Fe(2+) [extracellular region] + H2O [cytoplasm] → H(+) [cytoplasm] + ADP [cytoplasm] + Fe(2+) [cytoplasm] + phosphate [cytoplasm]
   Genes: Mbar_A1452 or Mbar_A0589

23. mnxr99525c3c2, EC 3.6.3.30, 7.2.2.7
   ATP [cytoplasm] + Fe(3+) [extracellular region] + H2O [cytoplasm] → H(+) [cytoplasm] + ADP [cytoplasm] + Fe(3+) [cytoplasm] + phosphate [cytoplasm]
   Genes: (Mbar_A2398 and Mbar_A2397 and Mbar_A2396) or (Mbar_A2398 and Mbar_A2397 and Mbar_A2395) or (Mbar_A2398 and Mbar_A2397 and Mbar_A2263) or (Mbar_A2398 and Mbar_A2397 and Mbar_A1174) or (Mbar_A2398 and Mbar_A2396 and Mbar_A2394) or (Mbar_A2398 and Mbar_A2396 and Mbar_A2267) or (Mbar_A2398 and Mbar_A2396 and Mbar_A2262) or (Mbar_A2398 and Mbar_A2396 and Mbar_A1172) or (Mbar_A2398 and Mbar_A2395 and Mbar_A2394) or (Mbar_A2398 and Mbar_A2395 and Mbar_A2267) or (Mbar_A2398 and Mbar_A2395 and Mbar_A2262) or (Mbar_A2398 and Mbar_A2395 and Mbar_A1172) or (Mbar_A2398 and Mbar_A2394 and Mbar_A2263) or (Mbar_A2398 and Mbar_A2394 and Mbar_A1174) or (Mbar_A2398 and Mbar_A2267 and Mbar_A2263) or (Mbar_A2398 and Mbar_A2267 and Mbar_A1174) or (Mbar_A2398 and Mbar_A2263 and Mbar_A2262) or (Mbar_A2398 and Mbar_A2263 and Mbar_A1172) or (Mbar_A2398 and Mbar_A2262 and Mbar_A1174) or (Mbar_A2398 and Mbar_A1174 and Mbar_A1172) or (Mbar_A2397 and Mbar_A2396 and Mbar_A2393) or (Mbar_A2397 and Mbar_A2396 and Mbar_A2261) or (Mbar_A2397 and Mbar_A2396 and Mbar_A1173) or (Mbar_A2397 and Mbar_A2395 and Mbar_A2393) or (Mbar_A2397 and Mbar_A2395 and Mbar_A2261) or (Mbar_A2397 and Mbar_A2395 and Mbar_A1173) or (Mbar_A2397 and Mbar_A2393 and Mbar_A2263) or (Mbar_A2397 and Mbar_A2393 and Mbar_A1174) or (Mbar_A2397 and Mbar_A2263 and Mbar_A2261) or (Mbar_A2397 and Mbar_A2263 and Mbar_A1173) or (Mbar_A2397 and Mbar_A2261 and Mbar_A1174) or (Mbar_A2397 and Mbar_A1174 and Mbar_A1173) or (Mbar_A2396 and Mbar_A2394 and Mbar_A2393) or (Mbar_A2396 and Mbar_A2394 and Mbar_A2261) or (Mbar_A2396 and Mbar_A2394 and Mbar_A1173) or (Mbar_A2396 and Mbar_A2393 and Mbar_A2267) or (Mbar_A2396 and Mbar_A2393 and Mbar_A2262) or (Mbar_A2396 and Mbar_A2393 and Mbar_A1172) or (Mbar_A2396 and Mbar_A2267 and Mbar_A2261) or (Mbar_A2396 and Mbar_A2267 and Mbar_A1173) or (Mbar_A2396 and Mbar_A2262 and Mbar_A2261) or (Mbar_A2396 and Mbar_A2262 and Mbar_A1173) or (Mbar_A2396 and Mbar_A2261 and Mbar_A1172) or (Mbar_A2396 and Mbar_A1173 and Mbar_A1172) or (Mbar_A2395 and Mbar_A2394 and Mbar_A2393) or (Mbar_A2395 and Mbar_A2394 and Mbar_A2261) or (Mbar_A2395 and Mbar_A2394 and Mbar_A1173) or (Mbar_A2395 and Mbar_A2393 and Mbar_A2267) or (Mbar_A2395 and Mbar_A2393 and Mbar_A2262) or (Mbar_A2395 and Mbar_A2393 and Mbar_A1172) or (Mbar_A2395 and Mbar_A2267 and Mbar_A2261) or (Mbar_A2395 and Mbar_A2267 and Mbar_A1173) or (Mbar_A2395 and Mbar_A2262 and Mbar_A2261) or (Mbar_A2395 and Mbar_A2262 and Mbar_A1173) or (Mbar_A2395 and Mbar_A2261 and Mbar_A1172) or (Mbar_A2395 and Mbar_A1173 and Mbar_A1172) or (Mbar_A2394 and Mbar_A2393 and Mbar_A2263) or (Mbar_A2394 and Mbar_A2393 and Mbar_A1174) or (Mbar_A2394 and Mbar_A2263 and Mbar_A2261) or (Mbar_A2394 and Mbar_A2263 and Mbar_A1173) or (Mbar_A2394 and Mbar_A2261 and Mbar_A1174) or (Mbar_A2394 and Mbar_A1174 and Mbar_A1173) or (Mbar_A2393 and Mbar_A2267 and Mbar_A2263) or (Mbar_A2393 and Mbar_A2267 and Mbar_A1174) or (Mbar_A2393 and Mbar_A2263 and Mbar_A2262) or (Mbar_A2393 and Mbar_A2263 and Mbar_A1172) or (Mbar_A2393 and Mbar_A2262 and Mbar_A1174) or (Mbar_A2393 and Mbar_A1174 and Mbar_A1172) or (Mbar_A2267 and Mbar_A2263 and Mbar_A2261) or (Mbar_A2267 and Mbar_A2263 and Mbar_A1173) or (Mbar_A2267 and Mbar_A2261 and Mbar_A1174) or (Mbar_A2267 and Mbar_A1174 and Mbar_A1173) or (Mbar_A2263 and Mbar_A2262 and Mbar_A2261) or (Mbar_A2263 and Mbar_A2262 and Mbar_A1173) or (Mbar_A2263 and Mbar_A2261 and Mbar_A1172) or (Mbar_A2263 and Mbar_A1173 and Mbar_A1172) or (Mbar_A2262 and Mbar_A2261 and Mbar_A1174) or (Mbar_A2262 and Mbar_A1174 and Mbar_A1173) or (Mbar_A2261 and Mbar_A1174 and Mbar_A1172) or (Mbar_A1174 and Mbar_A1173 and Mbar_A1172)

24. mnxr99538c3c2
   2 citrate [extracellular region] + ATP [cytoplasm] + Fe(3+) [extracellular region] + H2O [cytoplasm] → 2 citrate [cytoplasm] + H(+) [cytoplasm] + ADP [cytoplasm] + Fe(3+) [cytoplasm] + phosphate [cytoplasm]
   Genes: (Mbar_A1872 and Mbar_A1871 and Mbar_A1870 and Mbar_A1869 and Mbar_A1868) or (Mbar_A1872 and Mbar_A1871 and Mbar_A1869 and Mbar_A1868 and Mbar_A0467) or (Mbar_A1872 and Mbar_A1870 and Mbar_A1869 and Mbar_A1868 and Mbar_A0466) or (Mbar_A1872 and Mbar_A1869 and Mbar_A1868 and Mbar_A0467 and Mbar_A0466) or (Mbar_A1871 and Mbar_A1870 and Mbar_A1869 and Mbar_A1868 and Mbar_A0465) or (Mbar_A1871 and Mbar_A1869 and Mbar_A1868 and Mbar_A0467 and Mbar_A0465) or (Mbar_A1870 and Mbar_A1869 and Mbar_A1868 and Mbar_A0466 and Mbar_A0465) or (Mbar_A1869 and Mbar_A1868 and Mbar_A0467 and Mbar_A0466 and Mbar_A0465)

25. mnxr100209c2c3
   PMF [extracellular region] + D-gluconate [extracellular region] ⇌ PMF [cytoplasm] + D-gluconate [cytoplasm]
   Genes: MBd3435 or Mbar_A0991

26. mnxr100822c2c3
   PMF [extracellular region] + L-isoleucine [extracellular region] ⇌ PMF [cytoplasm] + L-isoleucine [cytoplasm]
   Genes: Mbar_A2617 and Mbar_A2616

27. mnxr100832c2c3
   PMF [extracellular region] + (indol-3-yl)acetate [extracellular region] ⇌ PMF [cytoplasm] + (indol-3-yl)acetate [cytoplasm]

28. mnxr104459c2c3
   PMF [extracellular region] + sulfite [extracellular region] ⇌ PMF [cytoplasm] + sulfite [cytoplasm]

29. mnxr104883c2c3
   PMF [extracellular region] + trimethylamine [extracellular region] ⇌ PMF [cytoplasm] + trimethylamine [cytoplasm]
   Genes: Mbar_A1504

30. mnxr134993c2c3
   PMF [extracellular region] + methylamine [extracellular region] ⇌ PMF [cytoplasm] + methylamine [cytoplasm]
   Genes: Mbar_A0848 or Mbar_A0847

31. mnxr145287c3c2, EC 3.6.1.1, 7.1.3.1
   PMF [cytoplasm] + diphosphate [cytoplasm] + H2O [cytoplasm] → PMF [extracellular region] + H(+) [cytoplasm] + 2 phosphate [cytoplasm]
   Genes: hppA;Mbar_A0187 or hppA;Mbar_A0186

32. mnxr104030c2c3
   PMF [extracellular region] + riboflavin [extracellular region] → PMF [cytoplasm] + riboflavin [cytoplasm]

33. mnxr145888c2c3
   PMF [extracellular region] + 2-phenylacetate [extracellular region] ⇌ PMF [cytoplasm] + 2-phenylacetate [cytoplasm]

34. mnxr190648c2c3
   PMF [extracellular region] + (2S)-2-acetolactate [extracellular region] ⇌ PMF [cytoplasm] + (2S)-2-acetolactate [cytoplasm]

35. mnxr94996c2c3
   PMF [extracellular region] + 4-aminobenzoate [extracellular region] ⇌ PMF [cytoplasm] + 4-aminobenzoate [cytoplasm]

36. mnxr96133c2c3, EC 3.6.3.6, 7.1.2.1
   2 PMF [cytoplasm] + ATP [cytoplasm] + H2O [cytoplasm] → 2 PMF [extracellular region] + H(+) [cytoplasm] + ADP [cytoplasm] + phosphate [cytoplasm]
   Genes: Mbar_A2778 or Mbar_A2777

37. mnxr104466c2c3
   PMF [extracellular region] + sulfate [extracellular region] → PMF [cytoplasm] + sulfate [cytoplasm]
   Genes: Mbar_A2518

38. mnxr97514c2c3
   PMF [extracellular region] + dimethylamine [extracellular region] ⇌ PMF [cytoplasm] + dimethylamine [cytoplasm]
   Genes: Mbar_A0848 or Mbar_A0847

39. mnxr99612c2c3
   PMF [extracellular region] + folate [extracellular region] ⇌ PMF [cytoplasm] + folate [cytoplasm]

40. mnxr96495c3c2, EC 3.6.3.3, 3.6.3.46, 7.2.2.2, 7.2.2.21
   ATP [cytoplasm] + Cd(2+) [cytoplasm] + H2O [cytoplasm] → H(+) [cytoplasm] + ADP [cytoplasm] + Cd(2+) [extracellular region] + phosphate [cytoplasm]
   Genes: Mbar_A0343

41. mnxr96496c3c2, EC 3.6.3.46
   ATP [cytoplasm] + Cd(2+) [extracellular region] + H2O [cytoplasm] → H(+) [cytoplasm] + ADP [cytoplasm] + Cd(2+) [cytoplasm] + phosphate [cytoplasm]
   Genes: Mbar_A0343

Boundary reactions, extracellular region, enters the system: hydrogen sulfide.

Boundary reactions, extracellular region, leaves the system: sulfur; Unknown degradation product of cbl1 for adocbl-HBI synthesis; Unknown riboflavin degradation product; (R)-acetoin; Methane; methanethiol; dimethyl sulfide; Fe(3+).

Genes: MBd3435, Mbar_A0991, Mbar_A2378, Mbar_A2377, Mbar_A2376, Mbar_A2617, Mbar_A2616, Mbar_A2103, Mbar_A0996, Mbar_A0995, Mbar_A0993, Mbar_A2560, Mbar_A2559, Mbar_A1559, Mbar_A1556, Mbar_A1305, Mbar_A1557, Mbar_A1306, Mbar_A1558, Mbar_A1307, Mbar_A1053, pstB;Mbar_A1781, Mbar_A1780, Mbar_A1779, Mbar_A1778, Mbar_A2518, Mbar_A1504, Mbar_A0848, Mbar_A0847, hppA;Mbar_A0187, hppA;Mbar_A0186, Mbar_A2778, Mbar_A2777, Mbar_A0343, Mbar_A2149, Mbar_A2148, cbiN;Mbar_A2146, Mbar_A1219, Mbar_A1218, cbiN;Mbar_A1217, Mbar_A1452, Mbar_A0589, Mbar_A2398, Mbar_A2397, Mbar_A2396, Mbar_A2395, Mbar_A2263, Mbar_A1174, Mbar_A2394, Mbar_A2267, Mbar_A2262, Mbar_A1172, Mbar_A2393, Mbar_A2261, Mbar_A1173, Mbar_A1872, Mbar_A1871, Mbar_A1870, Mbar_A1869, Mbar_A1868, Mbar_A0467, Mbar_A0466, Mbar_A0465